One subsystem of AGORA2 Staphylococcus epidermidis AU12 03, a genome-scale metabolic model of Staphylococcus epidermidis AU12 03, version 2.01: 10 reactions and 9 genes.

1. geranylgeranyltranstransferase, EC 2.5.1.81
   2-trans,6-trans,10-trans-geranylgeranyl diphosphate(3-) + Isopentenyl diphosphate => all-trans-Pentaprenyl diphosphate + Diphosphate  (cytosol)
   Genes: B440_RS09395 or B440_RS09405

2. trans-pentaprenyltranstransferase, EC 2.5.1.90
   Isopentenyl diphosphate + all-trans-Pentaprenyl diphosphate => all-trans-Hexaprenyl diphosphate + Diphosphate  (cytosol)
   Genes: B440_RS09395 or B440_RS09405

3. trans-hexaprenyltranstransferase, EC 2.5.1.30
   all-trans-Hexaprenyl diphosphate + Isopentenyl diphosphate => all-trans-Heptaprenyl diphosphate + Diphosphate  (cytosol)
   Genes: B440_RS09405 and B440_RS09395

4. all-trans-Heptaprenyltransferase, EC 2.5.1.90
   all-trans-Heptaprenyl diphosphate + Isopentenyl diphosphate => all-trans-Octaprenyl diphosphate + Diphosphate  (cytosol)

5. dimethylallyl-diphosphate:leachianone-G 2-dimethylallyltransferase
   Dimethylallyl diphosphate + Leachianone G <=> Diphosphate + Sophoraflavanone G  (cytosol)
   Genes: B440_RS08620

6. 2-C-methyl-D-erythritol 4-phosphate cytidylyltransferase, EC 2.7.7.60
   2-C-methyl-D-erythritol 4-phosphate + CTP + H+ => 4-(cytidine 5-diphospho)-2-C-methyl-D-erythritol + Diphosphate  (cytosol)
   Genes: B440_RS05455 or EQW00_RS11040

7. 4-(cytidine 5-diphospho)-2-C-methyl-D-erythritol kinase, EC 2.7.1.148
   4-(cytidine 5-diphospho)-2-C-methyl-D-erythritol + ATP => 2-phospho-4-(cytidine 5-diphospho)-2-C-methyl-D-erythritol + ADP + H+  (cytosol)
   Genes: B440_RS00215

8. dimethylallyl-diphosphate:naringenin 8-dimethylallyltransferase
   Dimethylallyl diphosphate + Naringenin <=> Flavaprenin + Diphosphate  (cytosol)
   Genes: B440_RS07450

9. S-prenyl-L-cysteine:oxygen oxidoreductase
   H2O + O2 + Prenyl-L-cysteine => L-cysteine + Hydrogen peroxide + Prenal  (cytosol)
   Genes: msrA or WP_002439749.1

10. prenyl transferase, EC 2.5.1.30
   Farnesyl diphosphate + 4 Isopentenyl diphosphate => all-trans-Heptaprenyl diphosphate + 4 Diphosphate  (cytosol)

Subsystem: Terpenoid backbone biosynthesis